One subsystem of AGORA2 Pediococcus acidilactici D3, a genome-scale metabolic model of Pediococcus acidilactici D3, version 2.01: 8 reactions and 8 genes.
Reactions are grouped by the subsystem they have in other AGORA2 strains.

1. diaminohydroxyphosphoribosylaminopyrimidine deaminase, EC 3.5.4.26
   2,5-Diamino-6-hydroxy-4-(5-phosphoribosylamino)-pyrimidine + H2O + H+ -> 5-Amino-6-(5-phosphoribosylamino)uracil + Ammonium  (cytoplasm)
   Genes: PAD3_RS02160 and PAD3_RS02160

2. 5-amino-6-(5-phosphoribosylamino)uracil reductase, EC 1.1.1.193
   5-Amino-6-(5-phosphoribosylamino)uracil + H+ + NADPH -> 5-Amino-6-(5-phosphoribitylamino)uracil + NADP+  (cytoplasm)
   Genes: PAD3_RS02160

3. Ferroxidase, EC 1.16.3.1
   4 Fe2+ + 4 H+ + O2 -> 4 Fe3+ + 2 H2O  (cytoplasm)
   Genes: PAD3_RS07840

4. GTP diphosphokinase, EC 2.7.6.5
   ATP + GTP -> AMP + Guanosine 3-diphosphate 5-triphosphate + H+  (cytoplasm)
   Genes: PAD3_RS02645 or PAD3_RS05185 or PAD3_RS05945

5. FMN Adenylyltransferase, EC 2.7.7.2
   ATP + FMN + H+ -> FAD + Diphosphate  (cytoplasm)
   Genes: PAD3_RS01860 and PAD3_RS01860

6. Riboflavin Kinase, EC 2.7.1.26
   ATP + Riboflavin -> ADP + FMN + H+  (cytoplasm)
   Genes: PAD3_RS01860 and PAD3_RS01860

7. riboflavin synthase, EC 2.5.1.9
   4-(1-D-Ribitylamino)-5-aminouracil + 3,4-dihydroxy-2-butanone 4-phosphate -> 6,7-Dimethyl-8-(1-D-ribityl)lumazine + 2 H2O + phosphate  (cytoplasm)
   Genes: PAD3_RS02145

8. riboflavin synthase, EC 2.5.1.9
   2 6,7-Dimethyl-8-(1-D-ribityl)lumazine -> 4-(1-D-Ribitylamino)-5-aminouracil + Riboflavin  (cytoplasm)
   Genes: PAD3_RS02155

Genes: PAD3_RS02160, PAD3_RS07840, PAD3_RS01860, PAD3_RS02645, PAD3_RS05185, PAD3_RS05945, PAD3_RS02145, PAD3_RS02155

Subsystem: Vitamin B2 metabolism